# Protein export - Wolbachia endosymbiont of Liriomyza huidobrensis wLhui
KEGG pathway wenl03060
Organism: Wolbachia endosymbiont of Liriomyza huidobrensis wLhui (Prokaryotes > Bacteria > Alphaproteobacteria > Rickettsiales)
Projected from a reference pathway through KEGG orthologs, so not all of it need apply to this organism.
Only part of this genome's gene assignments is listed here.
Class: Genetic Information Processing > Folding, sorting and degradation

[Genes]
- ffs (ACFDSB_03730): signal recognition particle 4.5S RNA [K01983]
- secG (ACFDSB_01120): preprotein translocase subunit SecG [K03075]
